formaldehyde assimilation I (serine pathway) in an organism or community that the file does not name
Subsystem of MAG9 (Sahak212/metabolic_models), a genome-scale metabolic model of an organism or community that the file does not name. It holds 9 reactions and 8 genes.

1. D-Glycerate:NAD+ 2-oxidoreductase (rxn01011_c0), EC 1.1.1.29
   NAD + Glycerate <=> H+ + NADH + Hydroxypyruvate  (cytosol)
   Genes: contig_64_pilon_pilon_421704_420127

2. L-Serine:glyoxylate aminotransferase (rxn00424_c0), EC 2.6.1.45
   Glyoxalate + L-Serine <=> Glycine + Hydroxypyruvate  (cytosol)
   Genes: contig_64_pilon_pilon_422881_421793

3. 5,10-Methylenetetrahydrofolate:glycine hydroxymethyltransferase (rxn00692_c0), EC 2.1.2.1
   H2O + Glycine + 5-10-Methylenetetrahydrofolate <=> L-Serine + Tetrahydrofolate  (cytosol)
   Genes: contig_64_pilon_pilon_304533_303289

4. 5,10-methylenetetrahydromethanopterin:glycine hydroxymethyltransferase (rxn15964_c0), EC 2.1.2.1
   L-Serine + H4MPT => H2O + Glycine + 5,10-Methylenetetrahydromethanopterin  (cytosol)
   Genes: contig_64_pilon_pilon_304533_303289 Closed in the default model.

5. 2,3-bisphospho-D-glycerate 2-phosphohydrolase (rxn01104_c0), EC 5.4.2.11, 3.1.3.13
   H2O + DPG => Phosphate + 2 H+ + 3-Phosphoglycerate  (cytosol)

6. 2-Phospho-D-glycerate 2,3-phosphomutase (rxn01106_c0), EC 5.4.2.12
   2-Phospho-D-glycerate <=> 3-Phosphoglycerate  (cytosol)
   Genes: contig_201_pilon_pilon_209530_211056

7. 3-Phospho-D-erythronate hydro-lyase (rxn02936_c0), EC 4.2.1.11
   3-Phospho-D-erythronate <=> H2O + Phosphoenol-4-deoxy-3-tetrulosonate  (cytosol)
   Genes: contig_201_pilon_pilon_211132_212382 or contig_422_pilon_pilon_76864_78099

8. ATP:(R)-glycerate 2-phosphotransferase (rxn08647_c0), EC 2.7.1.31
   ATP + Glycerate => H+ + ADP + 2-Phospho-D-glycerate  (cytosol)
   Genes: contig_422_pilon_pilon_79319_80602 or scaffold_413_pilon_pilon_24909_23791

9. 2-phospho-D-glycerate hydro-lyase (phosphoenolpyruvate-forming) (rxn00459_c0), EC 4.2.1.11
   2-Phospho-D-glycerate <=> H2O + Phosphoenolpyruvate  (cytosol)
   Genes: contig_201_pilon_pilon_211132_212382 or contig_422_pilon_pilon_76864_78099